Cardiolipin Biosynthesis CL(10:0/18:2(9Z,11Z)/i-21:0/25:0) (SMP0178850)

Organism: Homo sapiens
Category: Metabolite Pathway / Metabolic

Summary
Cardiolipin (CL) is an important component of the inner mitochondrial membrane where it constitutes about 20% of the total lipid composition. It is essential for the optimal function of numerous enzymes that are involved in mitochondrial energy metabolism (Wikipedia). Cardiolipin biosynthesis occurs mainly in the mitochondria, but there also exists an alternative synthesis route for CDP-diacylglycerol that takes place in the endoplasmic reticulum. This second route may supplement this pathway. All membrane-localized enzymes are coloured dark green in the image. First, dihydroxyacetone phosphate (or glycerone phosphate) from glycolysis is used by the cytosolic enzyme glycerol-3-phosphate dehydrogenase [NAD(+)] to synthesize sn-glycerol 3-phosphate. Second, the mitochondrial outer membrane enzyme glycerol-3-phosphate acyltransferase esterifies an acyl-group to the sn-1 position of sn-glycerol 3-phosphate to form 1-acyl-sn-glycerol 3-phosphate (lysophosphatidic acid or LPA). Third, the enzyme 1-acyl-sn-glycerol-3-phosphate acyltransferase converts LPA into phosphatidic acid (PA or 1,2-diacyl-sn-glycerol 3-phosphate) by esterifying an acyl-group to the sn-2 position of the glycerol backbone. PA is then transferred to the inner mitochondrial membrane to continue cardiolipin synthesis. Fourth, magnesium-dependent phosphatidate cytidylyltransferase catalyzes the conversion of PA into CDP-diacylglycerol. Fifth, CDP-diacylglycerol--glycerol-3-phosphate 3-phosphatidyltransferase synthesizes phosphatidylglycerophosphate (PGP). Sixth, phosphatidylglycerophosphatase and protein-tyrosine phosphatase dephosphorylates PGP to form phosphatidylglycerol (PG). Last, cardiolipin synthase catalyzes the synthesis of cardiolipin by transferring a phosphatidyl group from a second CDP-diacylglycerol to PG. It requires a divalent metal cation cofactor.

References
PMID 16678169, PMID 21173190, PMID 22409430, PMID 18238778, PMID 16460752, PMID 24549054, PMID 7772607, PMID 14702039, PMID 17974005